One subsystem of Pflur_iSB1139 (auz107/DS_Lab), a genome-scale metabolic model of an organism or community that the file does not name: 35 reactions and 35 genes.

- alpha-ribazole-5'-P => alpha-ribazole + phosphate in the cytoplasm. CobC; alpha-ribazole-5'-phosphate phosphatase (EC 3.1.3.73), encoded by 1_PFLU4482.
- adenosylcobinamide-GDP + alpha-ribazole => coenzyme B12 + GMP in the cytoplasm. cobalamin (5'-phosphate) synthase (EC 2.7.8.26), encoded by 1_PFLU4481.
- ATP + cob(I)alamin <=> coenzyme B12 + Inorganic triphosphate in the cytoplasm. putative cob(I)yrinic acid a,c-diamide adenosyltransferase (EC 2.5.1.17), encoded by 1_PFLU4491.
- ATP + cob(I)yrinic acid a,c-diamide <=> adenosyl-cobyrinic acid a,c-diamide + Inorganic triphosphate in the cytoplasm. putative cob(I)yrinic acid a,c-diamide adenosyltransferase (EC 2.5.1.17), encoded by 1_PFLU4491.
- adenosyl-cobyrinic acid a,c-diamide + 4 ATP + 4 L-glutamine => adenosyl-cobyrate + 4 ADP + 4 L-glutamate + 4 phosphate in the cytoplasm. putative cobyric acid synthase protein (EC 6.3.5.10), encoded by 1_PFLU4486.
- (R)-1-amino-2-propanol O-2-phosphate + adenosyl-cobyrate + ATP => adenosylcobinamide-P + ADP + phosphate in the cytoplasm. CobD; cobalamin biosynthesis protein (EC 6.3.1.10), encoded by 1_PFLU4488.
- adenosylcobinamide-P + GTP => adenosylcobinamide-GDP + diphosphate in the cytoplasm. CobP; (possibly bifunctional) cobalamin biosynthesis protein (EC 2.7.7.62), encoded by 1_PFLU4484.
- L-glutamyl-tRNAglu + NADPH => glutamate-1-semialdehyde + NADP+ + tRNAglu in the cytoplasm. glutamyl-tRNA reductase (EC 1.2.1.70), encoded by 1_PFLU0737.
- glutamate-1-semialdehyde => 5-amino-levulinate in the cytoplasm. glutamate-1-semialdehyde 2,1-aminomutase (EC 5.4.3.8), encoded by 1_PFLU5401.
- 2 5-amino-levulinate => porphobilinogen in the cytoplasm. delta-aminolevulinic acid dehydratase__delta-aminolevulinic acid dehydratase (EC 4.2.1.24), encoded by 1_PFLU5913 or 1_PFLU2147.
- 4 porphobilinogen => 4 ammonia + hydroxymethylbilane in the cytoplasm. porphobilinogen deaminase (EC 2.5.1.61), encoded by 1_PFLU5934.
- hydroxymethylbilane => uroporphyrinogen-III in the cytoplasm. uroporphyrinogen-III synthase (EC 4.2.1.75), encoded by 1_PFLU5933.
- S-adenosyl-L-methionine + uroporphyrinogen-III => precorrin-1 + S-adenosyl-L-homocysteine in the cytoplasm. putative uroporphyrin-III c-methyltransferase__siroheme synthase__putative uroporphyrin-III C-methyltransferase (EC 2.1.1.107), encoded by 1_PFLU4611 or 1_PFLU3796 or 1_PFLU5932.
- precorrin-1 + S-adenosyl-L-methionine <=> precorrin-2 + S-adenosyl-L-homocysteine in the cytoplasm. uroporphyrin III C-methyltransferase__uroporphyrin III C-methyltransferase (EC 2.1.1.107), encoded by 1_PFLU3796 or 1_PFLU4611.
- NAD+ + precorrin-2 => NADH + sirohydrochlorin in the cytoplasm. precorrin-2 dehydrogenase__precorrin-2 dehydrogenase (EC 1.3.1.76), encoded by 1_PFLU3796 or 1_PFLU4611.
- Fe2+ + sirohydrochlorin => siroheme in the cytoplasm. sirohydrochlorin ferrochelatase__sirohydrochlorin ferrochelatase (EC 4.99.1.4), encoded by 1_PFLU3796 or 1_PFLU4611.
- precorrin-2 + S-adenosyl-L-methionine => precorrin-3A + S-adenosyl-L-homocysteine in the cytoplasm. precorrin-2 C(20)-methyltransferase (EC 2.1.1.130), encoded by 1_PFLU0606.
- NADH + O2 + precorrin-3A => NAD+ + precorrin-3B in the cytoplasm. CobG; cobalamin biosynthesis protein (EC 1.14.13.83), encoded by 1_PFLU0604.
- precorrin-3B + S-adenosyl-L-methionine => precorrin-4 + S-adenosyl-L-homocysteine in the cytoplasm. precorrin-3B (C17)-methyltransferase (EC 2.1.1.131), encoded by 1_PFLU0607.
- precorrin-4 + S-adenosyl-L-methionine => precorrin-5 + S-adenosyl-L-homocysteine in the cytoplasm. precorrin-4 C11-methyltransferase (EC 2.1.1.133), encoded by 1_PFLU2665.
- precorrin-5 + S-adenosyl-L-methionine => acetate + precorrin-6x + S-adenosyl-L-homocysteine in the cytoplasm. precorrin-6A synthase (EC 2.1.1.152), encoded by 1_PFLU2445.
- NADPH + precorrin-6x => NADP+ + precorrin-6y in the cytoplasm. precorrin-6A reductase (EC 1.3.1.54), encoded by 1_PFLU0602.
- precorrin-6y + 2 S-adenosyl-L-methionine => CO2 + precorrin-8x + 2 S-adenosyl-L-homocysteine in the cytoplasm. precorrin-6Y C(5,15)-methyltransferase [decarboxylating] (EC 2.1.1.132), encoded by 1_PFLU0603.
- precorrin-8x => hydrogenobyrinate in the cytoplasm. precorrin-8X methylmutase (EC 5.4.1.2), encoded by 1_PFLU0605.
- 2 ATP + hydrogenobyrinate + 2 L-glutamine => 2 ADP + hydrogenobyrinate a,c-diamide + 2 L-glutamate + 2 phosphate in the cytoplasm. cobyrinic acid A,C-diamide synthase (EC 6.3.5.9), encoded by 1_PFLU4490.
- ATP + Co2+ + hydrogenobyrinate a,c-diamide => ADP + cob(II)yrinic acid a,c-diamide + phosphate in the cytoplasm. CobN - cobalamin cobalt insertion complex (EC 6.6.1.2), encoded by 1_PFLU2670 and 1_PFLU2671 and 1_PFLU2672.
- 2 cob(II)yrinic acid a,c-diamide + FMN => 2 cob(I)yrinic acid a,c-diamide + FMNH2 in the cytoplasm. cob(II)yrinate a,c-diamide reductase (EC 1.16.8.1), encoded by 1_PFLU4489.
- FMNH2 + O2 <=> D-erythrose-4-phosphate + dimethylbenzimidazole in the cytoplasm. Dimethylbenzimidazole synhtase, encoded by 1_PFLU4489.
- uroporphyrinogen-III => 4 CO2 + coproporphyrinogen III in the cytoplasm. uroporphyrinogen decarboxylase (EC 4.1.1.37), encoded by 1_PFLU0416.
- coproporphyrinogen III + 2 S-adenosyl-L-methionine => 2 5'-deoxyadenosine + 2 CO2 + 2 L-methionine + protoporphyrinogen IX in the cytoplasm. putative oxygen-independent coproporphyrinogen III oxidase__oxygen-independent coproporphyrinogen III oxidase (EC 1.3.99.22), encoded by 1_PFLU3619 or 1_PFLU4568.
- 1.5 O2 + protoporphyrinogen IX => protoporphyrin IX in the cytoplasm. protoporphyrinogen oxidase (aerobic) (EC 1.3.3.4), no gene assigned.
- ATP + Mg2+ + protoporphyrin IX => ADP + Mg-protoporphyrin + phosphate in the cytoplasm. putative magnesium chelatase protein__putative magnesium chelatase protein (EC 6.6.1.1), encoded by 1_PFLU2671 or 1_PFLU5956.
- Fe2+ + protoporphyrin IX => protoheme IX in the cytoplasm. ferrochelatase (EC 4.99.1.1), encoded by 1_PFLU0756.
- protoheme IX + trans, trans-farnesyl diphosphate => diphosphate + heme o in the cytoplasm. putative protoheme IX farnesyltransferase (EC 2.5.1.-), encoded by 1_PFLU0066.
- coproporphyrinogen III + O2 => 2 CO2 + protoporphyrinogen IX in the cytoplasm. coproporphyrinogen III oxidase, aerobic (EC 1.3.3.3), encoded by 1_PFLU0023.

Subsystem: Porphyrin and Chlorophyll Metabolism